One subsystem of 378_genome (pavan-kumar-s/community_modelling), a genome-scale metabolic model of an organism or community that the file does not name: 5 reactions and 2 genes.

1. L-Arginine amidinohydrolase, EC 3.5.3.1
   H2O + L-Arginine => Ornithine + Urea  (cytosol)
   Genes: NODE_2_333527_332661

2. L-Ornithine:2-oxo-acid aminotransferase, EC 2.6.1.13
   2-Oxoglutarate + Ornithine <=> L-Glutamate + L-Glutamate5-semialdehyde  (cytosol)
   Genes: NODE_2_334727_333549

3. L-glutamate 5-semialdehyde dehydratase (spontaneous)
   L-Glutamate5-semialdehyde => H+ + H2O + 1-Pyrroline-5-carboxylate  (cytosol)

4. L-ornithine:2-oxoglutarate aminotransferase, EC 2.6.1.13
   2-Oxoglutarate + Ornithine => H+ + H2O + L-Glutamate + 3,4-Dihydro-2H-Pyrrole-2-carboxylate  (cytosol)
   Genes: NODE_2_334727_333549

5. proline oxidase, EC 1.5.5.2
   L-Proline + Ubiquinone-8 => H+ + 1-Pyrroline-5-carboxylate + Ubiquinol-8  (cytosol)

Genes: NODE_2_333527_332661, NODE_2_334727_333549

Subsystem: L-arginine degradation VI (arginase 2 pathway)